One subsystem of EMBL GEMs Methylotenera versatilis 79, a genome-scale metabolic model of Methylotenera versatilis 79: 20 reactions and 21 genes.
The model file names no subsystems; reactions are grouped by the subsystem or pathway that their identifiers have in BiGG, VMH, KEGG or MetaCyc, so a group may be only a fragment of its pathway.

- D-Erythrose 4-phosphate + H2O + Phosphoenolpyruvate → 2-Dehydro-3-deoxy-D-arabino-heptonate 7-phosphate + Phosphate in the cytosol. 3-deoxy-D-arabino-heptulosonate 7-phosphate synthetase (EC 2.5.1.54), encoded by WP_020168603.1.
- 2-Dehydro-3-deoxy-D-arabino-heptonate 7-phosphate → 3-Dehydroquinate + Phosphate in the cytosol. 3-dehydroquinate synthase (EC 4.2.3.4), encoded by WP_020167466.1 or WP_020168566.1.
- 3-Dehydroquinate → 3-Dehydroshikimate + H2O in the cytosol. 3-dehydroquinate dehydratase, irreversible (EC 4.2.1.10), encoded by WP_020167118.1.
- 3-Dehydroshikimate + H+ + NADPH ⇌ NADP+ + Shikimate in the cytosol. Shikimate dehydrogenase (EC 1.1.1.282), encoded by WP_020167494.1.
- ATP + Shikimate → ADP + H+ + Shikimate 5-phosphate in the cytosol. Shikimate kinase (EC 2.7.1.71), encoded by WP_020167467.1.
- Phosphoenolpyruvate + Shikimate 5-phosphate ⇌ 5-O-(1-Carboxyvinyl)-3-phosphoshikimate + Phosphate in the cytosol. 3-phosphoshikimate 1-carboxyvinyltransferase (EC 2.5.1.19), encoded by WP_020168724.1 or WP_020168725.1.
- 5-O-(1-Carboxyvinyl)-3-phosphoshikimate → Chorismate + Phosphate in the cytosol. Chorismate synthase (EC 4.2.3.5), encoded by WP_020167855.1.
- Chorismate + L-Glutamine → Anthranilate + L-Glutamate + H+ + Pyruvate in the cytosol. Anthranilate synthase (EC 4.1.3.27), encoded by WP_020167480.1 and WP_020167482.1.
- Anthranilate + 5-Phospho-alpha-D-ribose 1-diphosphate → Diphosphate + N-(5-Phospho-D-ribosyl)anthranilate in the cytosol. Anthranilate phosphoribosyltransferase (EC 2.4.2.18), encoded by WP_020167479.1.
- N-(5-Phospho-D-ribosyl)anthranilate → 1-(2-Carboxyphenylamino)-1-deoxy-D-ribulose 5-phosphate in the cytosol. Phosphoribosylanthranilate isomerase (irreversible) (EC 5.3.1.24), encoded by WP_020168617.1.
- 1-(2-Carboxyphenylamino)-1-deoxy-D-ribulose 5-phosphate + H+ → C'-(3-Indolyl)-glycerol 3-phosphate + CO2 + H2O in the cytosol. Indole-3-glycerol-phosphate synthase (EC 4.1.1.48), encoded by WP_020167477.1.
- C'-(3-Indolyl)-glycerol 3-phosphate + L-Serine → Glyceraldehyde 3-phosphate + H2O + L-Tryptophan in the cytosol. Tryptophan synthase (indoleglycerol phosphate) (EC 4.2.1.20), encoded by WP_020168615.1 and WP_020168616.1.
- C'-(3-Indolyl)-glycerol 3-phosphate → Glyceraldehyde 3-phosphate + Indole in the cytosol. Tryptophan synthase (indoleglycerol phosphate) (EC 4.2.1.20), encoded by WP_020168615.1.
- Indole + L-Serine → H2O + L-Tryptophan in the cytosol. Tryptophan synthase (indole) (EC 4.2.1.20), encoded by WP_020168616.1.
- 2-Oxoglutarate + L-Phenylalanine ⇌ L-Glutamate + Phenylpyruvate in the cytosol. Phenylalanine transaminase (EC 2.6.1.9), encoded by WP_020167175.1 or WP_020168468.1 or WP_020168604.1 or WP_036297914.1.
- 2-Oxoglutarate + L-Tyrosine ⇌ 3-(4-Hydroxyphenyl)pyruvate + L-Glutamate in the cytosol. Tyrosine transaminase (EC 2.6.1.1, 2.6.1.5, 2.6.1.57), encoded by WP_020167175.1 or WP_020168468.1 or WP_020168604.1.
- Chorismate → Prephenate in the cytosol. Chorismate mutase (EC 5.4.99.5), encoded by WP_020168605.1.
- NAD+ + Prephenate → 3-(4-Hydroxyphenyl)pyruvate + CO2 + NADH in the cytosol. Prephenate dehydrogenase (EC 1.3.1.12), encoded by WP_020168724.1.
- H+ + Prephenate → CO2 + H2O + Phenylpyruvate in the cytosol. Prephenate dehydratase (EC 4.2.1.91), encoded by WP_020168605.1.
- H+ + Indolepyruvate ⇌ CO2 + Indole 3 acetaldehyde in the cytosol. Indole 3 pyruvate decarboxylase (EC 4.1.1.74), no gene assigned.

Genes: WP_020167479.1, WP_020167480.1, WP_020167482.1, WP_020168605.1, WP_020167855.1, WP_020168603.1, WP_020167466.1, WP_020168566.1, WP_020167118.1, WP_020167477.1, WP_020167175.1, WP_020168468.1, WP_020168604.1, WP_036297914.1, WP_020168724.1, WP_020168617.1, WP_020168725.1, WP_020167494.1, WP_020167467.1, WP_020168615.1, WP_020168616.1

Subsystem: Tyrosine, Tryptophan, and Phenylalanine Metabolism